One subsystem of 2014_06_18_model (marichards/methanococcus), a genome-scale metabolic model of an organism or community that the file does not name: 10 reactions and 12 genes.
The model file names no subsystems; reactions are grouped by the subsystem or pathway that their identifiers have in BiGG, VMH, KEGG or MetaCyc, so a group may be only a fragment of its pathway.

reaction | equation | compartment | EC | gene rule | PMID
5-Amino-2-oxopentanoate:2-oxoglutarate aminotransferase | 2-Oxoglutarate + L-histidinol-phosphate <=> L-Glutamate + imidazole_acetol-phosphate | cytosol | 2.6.1.9 | mmp1216 and mmp1527 | -
1-(5-Phospho-D-ribosyl)-ATP:pyrophosphate phosphoribosyl-transferase | ATP + PRPP => PPi + Phosphoribosyl-ATP | cytosol | 2.4.2.17 | mmp0947 | -
Phosphoribosyl-ATP pyrophosphohydrolase | H2O + Phosphoribosyl-ATP => PPi + Phosphoribosyl-AMP | cytosol | 3.6.1.31 | mmp00280 and mmp0051 | -
1-(5-phospho-D-ribosyl)-AMP 1,6-hydrolase | H2O + Phosphoribosyl-AMP <=> phosphoribosylformiminoaicar-phosphate | cytosol | 3.5.4.19 | mmp00280 and mmp0051 | -
N-(5'-Phospho-D-ribosylformimino)-5-amino-1- | phosphoribosylformiminoaicar-phosphate <=> phosphoribulosylformimino-AICAR-phosphate | cytosol | 5.3.1.16 | mmp0417 | -
Imidazole-glycerol-3-phosphate synthase | L-Glutamine + phosphoribulosylformimino-AICAR-phosphate => H + L-Glutamate + AICAR + D-erythro-imidazol-glycerol-phosphate | cytosol | 2.4.2.-, 4.1.3.-, 4.3.2.10 | (mmp256 or mmp1082) and (mmp1722 or mmp1083) | -
D-erythro-1-(Imidazol-4-yl)glycerol 3-phosphate hydro-lyase | D-erythro-imidazol-glycerol-phosphate => H2O + imidazole_acetol-phosphate | cytosol | 4.2.1.19 | mmp0548 | -
L-Histidinol-phosphate phosphohydrolase | H2O + L-histidinol-phosphate => H + Phosphate + L-Histidinol | cytosol | 3.1.3.15 | mmp0548 | -
L-Histidinol:NAD+ oxidoreductase | NAD + L-Histidinol <=> H + NADH + L-Histidinal | cytosol | 1.1.1.23 | mmp0968 | -
L-Histidinal:NAD+ oxidoreductase | H2O + NAD + L-Histidinal => 2 H + NADH + L-Histidine | cytosol | 1.1.1.23 | mmp0968 | -

Genes: mmp00280, mmp0051, mmp0417, mmp1216, mmp1527, mmp0968, mmp0548, mmp0947, mmp256, mmp1082, mmp1722, mmp1083

Subsystem: Histidine metabolism